One subsystem of Microcystis_aeruginosa_PCC_9717_net_KBase_model (jackmeersman/ComputationalBiologyResearch), a genome-scale metabolic model of Microcystis aeruginosa PCC 9717: 27 reactions and 26 genes.
The model file names no subsystems; reactions are grouped by the subsystem or pathway that their identifiers have in BiGG, VMH, KEGG or MetaCyc, so a group may be only a fragment of its pathway.

1. Creatinine iminohydrolase, EC 3.5.4.1, 3.5.4.21
   H2O + H+ + Creatinine <-> NH3 + N-Methylhydantoin  (cytosol_0)
   Genes: kb|g.24957.CDS.1733

2. 1-Pyrroline-4-hydroxy-2-carboxylate aminohydrolase (decyclizing), EC 3.5.4.22
   NH3 + 2,5-Dioxopentanoate -> H2O + H+ + 1-Pyrroline-4-hydroxy-2-carboxylate  (cytosol_0)
   Genes: kb|g.24957.CDS.3484

3. gamma-glutamyl-gamma aminobutyric acid dehydrogenase, EC 1.2.1.-
   H2O + NADP + gamma-glutamyl-gamma-butyraldehyde -> NADPH + 2 H+ + gamma-Glutamyl-GABA  (cytosol_0)
   Genes: kb|g.24957.CDS.411

4. Proline dehydrogenase, EC 1.5.99.8
   FAD + L-Proline <-> FADH2 + 1-Pyrroline-5-carboxylate  (cytosol_0)
   Genes: kb|g.24957.CDS.2973

5. L-Proline:NADP+ 5-oxidoreductase, EC 1.5.1.2
   NADP + L-Proline <-> NADPH + 2 H+ + 1-Pyrroline-5-carboxylate  (cytosol_0)
   Genes: kb|g.24957.CDS.4907

6. L-Proline:NAD+ 5-oxidoreductase, EC 1.5.1.2
   NAD + L-Proline <-> NADH + 2 H+ + 1-Pyrroline-5-carboxylate  (cytosol_0)
   Genes: kb|g.24957.CDS.4907

7. N2-Acetyl-L-ornithine:2-oxoglutarate aminotransferase, EC 2.6.1.11
   2-Oxoglutarate + N-Acetylornithine <-> L-Glutamate + 2-Acetamido-5-oxopentanoate  (cytosol_0)
   Genes: kb|g.24957.CDS.1052 or kb|g.24957.CDS.1719

8. ATP:L-glutamate 5-phosphotransferase, EC 2.7.2.11
   ATP + L-Glutamate <-> ADP + L-Glutamyl 5-phosphate  (cytosol_0)
   Genes: kb|g.24957.CDS.4318

9. L glutamate 5 semialdehyde NADP 5 oxidoreductase phosphorylating, EC 1.2.1.41
   NADPH + H+ + L-Glutamyl 5-phosphate -> NADP + Phosphate + L-Glutamate5-semialdehyde  (cytosol_0)
   Genes: kb|g.24957.CDS.5358 or kb|g.24957.CDS.4448

10. L-glutamate 5-semialdehyde dehydratase (spontaneous)
   L-Glutamate5-semialdehyde -> H2O + H+ + 1-Pyrroline-5-carboxylate  (cytosol_0)
   Genes: unknown gene

11. L-Glutamate 5-semialdehyde:NAD+ oxidoreductase, EC 1.2.1.88, 1.5.1.12
   H2O + NAD + L-Glutamate5-semialdehyde -> NADH + L-Glutamate + 2 H+  (cytosol_0)
   Genes: kb|g.24957.CDS.2973

12. Acetyl-CoA:L-glutamate N-acetyltransferase, EC 2.3.1.1
   Acetyl-CoA + L-Glutamate -> CoA + H+ + N-Acetyl-L-glutamate  (cytosol_0)
   Genes: kb|g.24957.CDS.1237

13. N2-Acetyl-L-ornithine:L-glutamate N-acetyltransferase, EC 2.3.1.35
   L-Glutamate + N-Acetylornithine <-> Ornithine + N-Acetyl-L-glutamate  (cytosol_0)
   Genes: kb|g.24957.CDS.1237

14. L ornithine carboxy lyase putrescine forming, EC 4.1.1.17
   Ornithine + H+ -> CO2 + Putrescine  (cytosol_0)
   Genes: kb|g.24957.CDS.2809

15. N2-Acetyl-L-ornithine amidohydrolase, EC 3.5.1.14, 3.5.1.16
   H2O + N-Acetylornithine <-> Acetate + Ornithine  (cytosol_0)
   Genes: kb|g.24957.CDS.3347 or kb|g.24957.CDS.3432

16. L Arginine 4 aminobutanoate amidinotransferase, EC 2.1.4.1
   L-Arginine + GABA <-> Ornithine + 4-Guanidinobutanoate  (cytosol_0)
   Genes: kb|g.24957.CDS.4736

17. Carbamoyl-phosphate:L-ornithine carbamoyltransferase, EC 2.1.3.3
   Ornithine + Carbamoylphosphate -> Phosphate + H+ + Citrulline  (cytosol_0)
   Genes: kb|g.24957.CDS.4429

18. 4-Guanidinobutanoate amidinohydrolase, EC 3.5.3.7
   H2O + 4-Guanidinobutanoate <-> Urea + GABA  (cytosol_0)
   Genes: kb|g.24957.CDS.4036

19. ATP:N-acetyl-L-glutamate 5-phosphotransferase, EC 2.7.2.8
   ATP + N-Acetyl-L-glutamate <-> ADP + n-acetylglutamyl-phosphate  (cytosol_0)
   Genes: ((kb|g.24957.CDS.1883)) or ((kb|g.24957.CDS.1883))

20. N acetyl L glutamate 5 semialdehyde NADP 5 oxidoreductase phosphrylating, EC 1.2.1.38
   NADPH + H+ + n-acetylglutamyl-phosphate -> NADP + Phosphate + 2-Acetamido-5-oxopentanoate  (cytosol_0)
   Genes: kb|g.24957.CDS.1532

21. L arginine carboxy lyase agmatine forming, EC 4.1.1.19
   L-Arginine + H+ -> CO2 + Agmatine  (cytosol_0)
   Genes: kb|g.24957.CDS.2857

22. Agmatine amidinohydrolase, EC 3.5.3.11
   H2O + Agmatine -> Urea + Putrescine  (cytosol_0)
   Genes: kb|g.24957.CDS.4811 or kb|g.24957.CDS.2499 or kb|g.24957.CDS.2107

23. carbamoyl-phosphate:N2-acetyl-L-ornithine carbamoyltransferase, EC 2.1.3.9
   Carbamoylphosphate + N-Acetylornithine -> Phosphate + H+ + N-Acetyl-L-citrulline  (cytosol_0)
   Genes: kb|g.24957.CDS.1772 or kb|g.24957.CDS.3005

24. trans 4 Hydroxy L proline acceptor oxidoreductase, EC 1.5.-.-
   FAD + trans-4-Hydroxy-L-proline <-> FADH2 + 3-Hydroxy-L-1-pyrroline-5-carboxylate  (cytosol_0)
   Genes: kb|g.24957.CDS.2973

25. 4-Aminobutyraldehyde:NAD+ oxidoreductase, EC 1.2.1.3
   H2O + NADP + 4-Aminobutanal -> NADPH + 2 H+ + GABA  (cytosol_0)
   Genes: kb|g.24957.CDS.2338

26. 4-aminobutanal:NAD+ 1-oxidoreductase, EC 1.2.1.-, 1.2.1.19, 1.2.1.3
   H2O + NAD + 4-Aminobutanal -> NADH + 2 H+ + GABA  (cytosol_0)
   Genes: ((kb|g.24957.CDS.2338)) or ((kb|g.24957.CDS.411))

27. rxn05126, EC 1.2.1.-
   H2O + NAD + gamma-glutamyl-gamma-butyraldehyde -> NADH + 2 H+ + gamma-Glutamyl-GABA  (cytosol_0)
   Genes: kb|g.24957.CDS.411

Genes: kb|g.24957.CDS.4318, kb|g.24957.CDS.1237, kb|g.24957.CDS.1733, kb|g.24957.CDS.2809, kb|g.24957.CDS.3484, kb|g.24957.CDS.411, kb|g.24957.CDS.2973, kb|g.24957.CDS.1052, kb|g.24957.CDS.1719, kb|g.24957.CDS.2857, kb|g.24957.CDS.4036, kb|g.24957.CDS.1883, kb|g.24957.CDS.4907, kb|g.24957.CDS.1772, kb|g.24957.CDS.3005, kb|g.24957.CDS.3347, kb|g.24957.CDS.3432, kb|g.24957.CDS.4811, kb|g.24957.CDS.2499, kb|g.24957.CDS.2107, kb|g.24957.CDS.4736, kb|g.24957.CDS.2338, kb|g.24957.CDS.5358, kb|g.24957.CDS.4448, kb|g.24957.CDS.1532, kb|g.24957.CDS.4429

Subsystem: Arginine and proline metabolism